Transport reactions in Homo sapiens (part 8 of 22)
Subsystem of blankName (saracardoso/Metabolic_Models), a genome-scale metabolic model of Homo sapiens. It holds 4034 reactions and 586 genes.

- leucine [cytosol] + Na+ [extracellular] + serine [extracellular] -> leucine [extracellular] + Na+ [cytosol] + serine [cytosol]. MAR05640, encoded by SLC7A6 or SLC7A5. PMID 14770309, 14770310. MetaNetX MNXR105654.
- leucine [extracellular] + methionine [cytosol] + Na+ [extracellular] -> leucine [cytosol] + methionine [extracellular] + Na+ [cytosol]. MAR05726, encoded by SLC7A6. PMID 14770309, 14770310. MetaNetX MNXR105733.
- leucine [cytosol] + Na+ [extracellular] + tryptophan [extracellular] -> leucine [extracellular] + Na+ [cytosol] + tryptophan [cytosol]. MAR05670, encoded by SLC7A6 or SLC7A5. PMID 14770309, 14770310. MetaNetX MNXR105682.
- leucine [extracellular] + Na+ [extracellular] + tryptophan [cytosol] -> leucine [cytosol] + Na+ [cytosol] + tryptophan [extracellular]. MAR05727, encoded by SLC7A6. PMID 14770309, 14770310. MetaNetX MNXR105734.
- leucine [cytosol] + Na+ [extracellular] + phenylalanine [extracellular] -> leucine [extracellular] + Na+ [cytosol] + phenylalanine [cytosol]. MAR05685, encoded by SLC7A6. PMID 14770309, 14770310. MetaNetX MNXR105697.
- leucine [extracellular] + Na+ [extracellular] + phenylalanine [cytosol] -> leucine [cytosol] + Na+ [cytosol] + phenylalanine [extracellular]. MAR05728, encoded by SLC7A6. PMID 14770309, 14770310. MetaNetX MNXR105735.
- leucine [cytosol] + Na+ [extracellular] + tyrosine [extracellular] -> leucine [extracellular] + Na+ [cytosol] + tyrosine [cytosol]. MAR05700, encoded by SLC7A6. PMID 14770309, 14770310. MetaNetX MNXR105712.
- leucine [extracellular] + Na+ [extracellular] + tyrosine [cytosol] -> leucine [cytosol] + Na+ [cytosol] + tyrosine [extracellular]. MAR05729, encoded by SLC7A6. PMID 14770309, 14770310. MetaNetX MNXR105736.
- leucine [cytosol] + Na+ [extracellular] + proline [extracellular] -> leucine [extracellular] + Na+ [cytosol] + proline [cytosol]. MAR05746, encoded by SLC7A6. PMID 14770309, 14770310. MetaNetX MNXR105753.
- leucine [extracellular] + Na+ [extracellular] + proline [cytosol] -> leucine [cytosol] + Na+ [cytosol] + proline [extracellular]. MAR05731, encoded by SLC7A6. PMID 14770309, 14770310. MetaNetX MNXR105738.
- leucine [cytosol] + Na+ [extracellular] + valine [extracellular] -> leucine [extracellular] + Na+ [cytosol] + valine [cytosol]. MAR05776, encoded by SLC7A6. PMID 14770309, 14770310. MetaNetX MNXR105778.
- leucine [extracellular] + Na+ [extracellular] + valine [cytosol] -> leucine [cytosol] + Na+ [cytosol] + valine [extracellular]. MAR05733, encoded by SLC7A6. PMID 14770309, 14770310. MetaNetX MNXR105740.
- leucine [cytosol] + Na+ [extracellular] + threonine [extracellular] -> leucine [extracellular] + Na+ [cytosol] + threonine [cytosol]. MAR05791, encoded by SLC7A6. PMID 14770309, 14770310. MetaNetX MNXR105789.
- leucine [extracellular] + Na+ [extracellular] + threonine [cytosol] -> leucine [cytosol] + Na+ [cytosol] + threonine [extracellular]. MAR05734, encoded by SLC7A6. PMID 14770309, 14770310. MetaNetX MNXR105741.
- leucine [cytosol] + lysine [extracellular] -> leucine [extracellular] + lysine [cytosol]. MAR05916, encoded by SLC7A9 and SLC7A6 and SLC3A1. PMID 14770309, 14770310. MetaNetX MNXR105912. Closed in the default model.
- leucine [extracellular] + Na+ [extracellular] + ornithine [cytosol] -> leucine [cytosol] + Na+ [cytosol] + ornithine [extracellular]. MAR05874, encoded by SLC7A6. PMID 14770309, 14770310. MetaNetX MNXR105870.
- leucine [cytosol] + ornithine [extracellular] -> leucine [extracellular] + ornithine [cytosol]. MAR05948, encoded by SLC7A9 and SLC7A6 and SLC3A1. PMID 14770309, 14770310. Closed in the default model.
- chloride [extracellular] + leucine [extracellular] + 2 Na+ [extracellular] -> chloride [cytosol] + leucine [cytosol] + 2 Na+ [cytosol]. MAR09595, encoded by SLC6A9 or SLC6A14. Closed in the default model.
- leucine [cytosol] + H+ [inner mitochondria] -> H+ [mitochondria] + leucine [mitochondria]. MAR05109, no gene assigned. MetaNetX MNXR101057. Closed in the default model.
- leucine [cytosol] <-> leucine [mitochondria]. Transport of L-Leucine, Mitochondrial (EC 1.1.1.28), no gene assigned. PMID 11004451. MetaNetX MNXR101057.
- L-dopa [extracellular] + leucine [cytosol] -> L-dopa [cytosol] + leucine [extracellular]. Transport of 3, 4-Dihydroxy-L-Phenylalanine by Lat1 in Association with 4F2Hc, Across the Apical Surface of the Membranes, encoded by SLC7A5 and SLC3A2. PMID 19035290, 12634921, 11901210. MetaNetX MNXR94837.
- L-dopa [cytosol] -> L-dopa [extracellular]. MAR08081, encoded by SLC16A10. MetaNetX MNXR94838. Closed in the default model.
- chloride [extracellular] + leucine [extracellular] + Na+ [extracellular] -> chloride [cytosol] + leucine [cytosol] + Na+ [cytosol]. Leucine Transport by B0At3, encoded by CLTRN and SLC6A18. Closed in the default model.
- cystine [extracellular] + leucine [cytosol] -> cystine [cytosol] + leucine [extracellular]. Transport of L-Cystine in Exchange of L-Leucine by B0, +At Transporter, encoded by SLC7A9 and SLC3A1. PMID 10958334, 19184091, 18195088, 11546643. MetaNetX MNXR97016. Closed in the default model.
- leucine [cytosol] + 3-O-methyldopa [extracellular] <-> 3-O-methyldopa [cytosol] + leucine [extracellular]. Transport of 3-O-Methyldopa, no gene assigned. PMID 2095572.
- 3-O-methyldopa [cytosol] -> 3-O-methyldopa [mitochondria]. Transport of 3-Methoxy-Tyrosine into Mitochondrial, no gene assigned. Closed in the default model.
- H2O + Leucylleucine <-> 2 leucine in the cytosol. Hydrolysis of Leucylleucine, encoded by LAP3. PMID 1908238, 1931152. MetaNetX MNXR101050.
- leucine [cytosol] + kynurenine [extracellular] -> kynurenine [cytosol] + leucine [extracellular]. Transport of L-Kynurenine (EC 5.1.3.1), encoded by SLC43A1. Closed in the default model.
- kynurenine [extracellular] <-> kynurenine [cytosol]. Transport of L-Kynurenine, encoded by SLC43A1 or SLC43A2.
- leucine [cytosol] + 3-Methylhistidine [extracellular] -> leucine [extracellular] + 3-Methylhistidine [cytosol]. Transport of Methyl-Histidine by System L Transport (Lat1) (EC 3.1.1.4), no gene assigned. PMID 2506342. Closed in the default model.
- Na+ [cytosol] + 3-Methylhistidine [cytosol] -> Na+ [extracellular] + 3-Methylhistidine [extracellular]. Transport of Methyl-Histidine by System N Transport (EC 3.1.1.4), no gene assigned. PMID 2506342. Closed in the default model.
- phenylalanine [cytosol] + 3-Methylhistidine [extracellular] <-> phenylalanine [extracellular] + 3-Methylhistidine [cytosol]. Transport of Methyl-Histidine by System L Transport (Lat2) (EC 3.1.1.4), no gene assigned. PMID 2506342.
- Na+ [extracellular] + phenylalanine [extracellular] -> Na+ [cytosol] + phenylalanine [cytosol]. MAR05319, encoded by SLC7A2 or SLC38A1 or SLC38A2 or SLC38A4 or SLC7A1 or SLC7A3 or SLC6A19 or SLC6A14. MetaNetX MNXR102636. Closed in the default model.
- phenylalanine [cytosol] -> phenylalanine [extracellular]. MAR05082, encoded by (SLC7A8 and SLC3A2) or SLC7A2 or SLC7A5 or SLC16A10 or SLC36A1 or SLC7A1 or SLC43A1 or SLC7A7 or SLC7A3 or SLC43A2. PMID 12930836, 16288981, 911815, 10049700, 10574970, 11389679, 11557028, 11564694, 12824232, 14574404. MetaNetX MNXR102637. Closed in the default model.
- phenylalanine [cytosol] + serine [extracellular] <-> phenylalanine [extracellular] + serine [cytosol]. MAR05502, encoded by SLC7A5. PMID 14770309, 14770310. MetaNetX MNXR105541.
- phenylalanine [cytosol] + tryptophan [extracellular] <-> phenylalanine [extracellular] + tryptophan [cytosol]. MAR05523, encoded by SLC7A5. PMID 14770309, 14770310. MetaNetX MNXR105561.
- phenylalanine [cytosol] + tyrosine [extracellular] <-> phenylalanine [extracellular] + tyrosine [cytosol]. MAR05533, encoded by SLC7A5 or ABCA1. PMID 14770309, 14770310. MetaNetX MNXR104997.
- phenylalanine [cytosol] + proline [extracellular] <-> phenylalanine [extracellular] + proline [cytosol]. MAR05536, encoded by SLC7A5 or ABCA1. PMID 14770309, 14770310. MetaNetX MNXR105571.
- phenylalanine [cytosol] + valine [extracellular] <-> phenylalanine [extracellular] + valine [cytosol]. MAR05538, encoded by SLC7A5 or ABCA1. PMID 14770309, 14770310. MetaNetX MNXR105185.
- phenylalanine [cytosol] + threonine [extracellular] <-> phenylalanine [extracellular] + threonine [cytosol]. MAR05539, encoded by SLC7A5 or ABCA1. PMID 14770309, 14770310. MetaNetX MNXR104844.
- Na+ [extracellular] + phenylalanine [extracellular] + serine [cytosol] -> Na+ [cytosol] + phenylalanine [cytosol] + serine [extracellular]. MAR05680, encoded by SLC7A6. PMID 14770309, 14770310. MetaNetX MNXR105692.
- Na+ [extracellular] + phenylalanine [cytosol] + serine [extracellular] -> Na+ [cytosol] + phenylalanine [extracellular] + serine [cytosol]. MAR05637, encoded by SLC7A6 or SLC7A5. PMID 14770309, 14770310. MetaNetX MNXR105652.
- Na+ [extracellular] + phenylalanine [extracellular] + tryptophan [cytosol] -> Na+ [cytosol] + phenylalanine [cytosol] + tryptophan [extracellular]. MAR05682, encoded by SLC7A6. PMID 14770309, 14770310. MetaNetX MNXR105694.
- Na+ [extracellular] + phenylalanine [cytosol] + tryptophan [extracellular] -> Na+ [cytosol] + phenylalanine [extracellular] + tryptophan [cytosol]. MAR05667, encoded by SLC7A6 or SLC7A5. PMID 14770309, 14770310. MetaNetX MNXR105679.
- Na+ [extracellular] + phenylalanine [extracellular] + tyrosine [cytosol] -> Na+ [cytosol] + phenylalanine [cytosol] + tyrosine [extracellular]. MAR05683, encoded by SLC7A6. PMID 14770309, 14770310. MetaNetX MNXR105695.
- Na+ [extracellular] + phenylalanine [cytosol] + tyrosine [extracellular] -> Na+ [cytosol] + phenylalanine [extracellular] + tyrosine [cytosol]. MAR05698, encoded by SLC7A6. PMID 14770309, 14770310. MetaNetX MNXR105710.
- Na+ [extracellular] + phenylalanine [extracellular] + proline [cytosol] -> Na+ [cytosol] + phenylalanine [cytosol] + proline [extracellular]. MAR05686, encoded by SLC7A6. PMID 14770309, 14770310. MetaNetX MNXR105698.
- Na+ [extracellular] + phenylalanine [cytosol] + proline [extracellular] -> Na+ [cytosol] + phenylalanine [extracellular] + proline [cytosol]. MAR05743, encoded by SLC7A6. PMID 14770309, 14770310. MetaNetX MNXR105750.
- Na+ [extracellular] + phenylalanine [extracellular] + valine [cytosol] -> Na+ [cytosol] + phenylalanine [cytosol] + valine [extracellular]. MAR05688, encoded by SLC7A6. PMID 14770309, 14770310. MetaNetX MNXR105700.
- Na+ [extracellular] + phenylalanine [cytosol] + valine [extracellular] -> Na+ [cytosol] + phenylalanine [extracellular] + valine [cytosol]. MAR05773, encoded by SLC7A6. PMID 14770309, 14770310. MetaNetX MNXR105775.
- Na+ [extracellular] + phenylalanine [extracellular] + threonine [cytosol] -> Na+ [cytosol] + phenylalanine [cytosol] + threonine [extracellular]. MAR05689, encoded by SLC7A6. PMID 14770309, 14770310. MetaNetX MNXR105701.
- Na+ [extracellular] + phenylalanine [cytosol] + threonine [extracellular] -> Na+ [cytosol] + phenylalanine [extracellular] + threonine [cytosol]. MAR05788, encoded by SLC7A6. PMID 14770309, 14770310. MetaNetX MNXR105787.
- chloride [extracellular] + 2 Na+ [extracellular] + phenylalanine [extracellular] -> chloride [cytosol] + 2 Na+ [cytosol] + phenylalanine [cytosol]. Transport of L-Phenylalanine by Atb0 Transporter, encoded by SLC6A14. PMID 18195088. MetaNetX MNXR102623. Closed in the default model.
- ornithine [extracellular] + phenylalanine [cytosol] -> ornithine [cytosol] + phenylalanine [extracellular]. MAR05945, encoded by SLC7A9 and SLC7A6 and SLC3A1. PMID 14770309, 14770310. MetaNetX MNXR105940. Closed in the default model.
- Na+ [extracellular] + ornithine [cytosol] + tyrosine [extracellular] -> Na+ [cytosol] + ornithine [extracellular] + tyrosine [cytosol]. MAR05864, encoded by SLC7A6. PMID 14770309, 14770310. MetaNetX MNXR105860.
- ornithine [extracellular] + tryptophan [cytosol] -> ornithine [cytosol] + tryptophan [extracellular]. MAR05944, encoded by SLC7A9 and SLC7A6 and SLC3A1. PMID 14770309, 14770310. MetaNetX MNXR105939. Closed in the default model.
- Na+ [extracellular] + ornithine [cytosol] + proline [extracellular] -> Na+ [cytosol] + ornithine [extracellular] + proline [cytosol]. MAR05879, encoded by SLC7A6. PMID 14770309, 14770310. MetaNetX MNXR105875.
- ornithine [extracellular] + tyrosine [cytosol] -> ornithine [cytosol] + tyrosine [extracellular]. MAR05946, encoded by SLC7A9 and SLC7A6 and SLC3A1. PMID 14770309, 14770310. MetaNetX MNXR105941. Closed in the default model.
- Na+ [extracellular] + ornithine [cytosol] + valine [extracellular] -> Na+ [cytosol] + ornithine [extracellular] + valine [cytosol]. MAR05889, encoded by SLC7A6. PMID 14770309, 14770310. MetaNetX MNXR105885.
- ornithine [extracellular] + proline [cytosol] -> ornithine [cytosol] + proline [extracellular]. MAR05949, encoded by SLC7A9 and SLC7A6 and SLC3A1. PMID 14770309, 14770310. MetaNetX MNXR105943. Closed in the default model.
- Na+ [extracellular] + ornithine [cytosol] + threonine [extracellular] -> Na+ [cytosol] + ornithine [extracellular] + threonine [cytosol]. MAR05894, encoded by SLC7A6. PMID 14770309, 14770310. MetaNetX MNXR105890.
- ornithine [extracellular] + valine [cytosol] -> ornithine [cytosol] + valine [extracellular]. MAR05951, encoded by SLC7A9 and SLC7A6 and SLC3A1. PMID 14770309, 14770310. MetaNetX MNXR105945. Closed in the default model.
- lysine [mitochondria] + ornithine [cytosol] + H+ [inner mitochondria] -> H+ [mitochondria] + lysine [cytosol] + ornithine [mitochondria]. MAR06301, encoded by SLC25A15 or SLC25A2. PMID 14598172. MetaNetX MNXR106276. Closed in the default model.
- lysine [cytosol] + Na+ [extracellular] + proline [extracellular] -> lysine [extracellular] + Na+ [cytosol] + proline [cytosol]. MAR05877, encoded by SLC7A6. PMID 14770309, 14770310. MetaNetX MNXR105873.
- lysine [extracellular] + proline [cytosol] -> lysine [cytosol] + proline [extracellular]. MAR05917, encoded by SLC7A9 and SLC7A6 and SLC3A1. PMID 14770309, 14770310. MetaNetX MNXR105913. Closed in the default model.
- lysine [cytosol] + Na+ [extracellular] + valine [extracellular] -> lysine [extracellular] + Na+ [cytosol] + valine [cytosol]. MAR05887, encoded by SLC7A6. PMID 14770309, 14770310. MetaNetX MNXR105883.
- lysine [extracellular] + valine [cytosol] -> lysine [cytosol] + valine [extracellular]. MAR05919, encoded by SLC7A9 and SLC7A6 and SLC3A1. PMID 14770309, 14770310. MetaNetX MNXR105915. Closed in the default model.
- lysine [cytosol] + Na+ [extracellular] + threonine [extracellular] -> lysine [extracellular] + Na+ [cytosol] + threonine [cytosol]. MAR05892, encoded by SLC7A6. PMID 14770309, 14770310. MetaNetX MNXR105888.
- lysine [extracellular] + threonine [cytosol] -> lysine [cytosol] + threonine [extracellular]. MAR05920, encoded by SLC7A9 and SLC7A6 and SLC3A1. PMID 14770309, 14770310. MetaNetX MNXR105916. Closed in the default model.
- lysine [cytosol] + ornithine [mitochondria] + H+ [inner mitochondria] -> H+ [mitochondria] + lysine [mitochondria] + ornithine [cytosol]. MAR06302, encoded by SLC25A15 or SLC25A2. PMID 14598172. MetaNetX MNXR106282.
- H+ [cytosol] + lysine [mitochondria] -> H+ [mitochondria] + lysine [cytosol]. MAR06321, encoded by SLC25A15 or SLC25A2. PMID 14598172, 8132483. MetaNetX MNXR101267. Closed in the default model.
- lysine [cytosol] -> lysine [peroxisome]. MAR08016, no gene assigned. MetaNetX MNXR101269.
- lysine [cytosol] <-> lysine [nucleus]. MAR08918, no gene assigned. MetaNetX MNXR101269.
- threonine [extracellular] -> threonine [cytosol]. MAR05091, encoded by (SLC7A8 and SLC3A2) or SLC7A2 or SLC7A5 or SLC36A1 or SLC7A10 or SLC7A1 or SLC43A1 or SLC7A7 or SLC7A3 or SLC43A2. PMID 12930836, 16288981, 911815, 10049700, 10574970, 11389679, 11557028, 11564694, 12824232, 14574404. MetaNetX MNXR104852. Closed in the default model.
- serine [cytosol] + threonine [extracellular] <-> serine [extracellular] + threonine [cytosol]. MAR05509, encoded by SLC7A5. PMID 14770309, 14770310. MetaNetX MNXR105548.
- serine [extracellular] -> serine [cytosol]. MAR05079, encoded by (SLC7A8 and SLC3A2) or SLC7A2 or SLC7A5 or SLC36A1 or SLC7A10 or SLC7A1 or SLC43A1 or SLC7A7 or SLC7A3 or SLC43A2. PMID 12930836, 16288981, 911815, 10049700, 10574970, 11389679, 11557028, 11564694, 12824232, 14574404. MetaNetX MNXR104354. Closed in the default model.
- serine [cytosol] + tryptophan [extracellular] <-> serine [extracellular] + tryptophan [cytosol]. MAR05501, encoded by SLC7A5. PMID 14770309, 14770310. MetaNetX MNXR105540.
- serine [cytosol] + tyrosine [extracellular] <-> serine [extracellular] + tyrosine [cytosol]. MAR05503, encoded by SLC7A5. PMID 14770309, 14770310. MetaNetX MNXR105542.
- proline [cytosol] + serine [extracellular] <-> proline [extracellular] + serine [cytosol]. MAR05506, encoded by SLC7A5. PMID 14770309, 14770310. MetaNetX MNXR105545.
- Na+ [extracellular] + proline [extracellular] -> Na+ [cytosol] + proline [cytosol]. MAR05322, encoded by SLC6A7 or SLC6A15 or SLC38A1 or SLC38A2 or SLC38A4 or SLC6A20. PMID 12845534, 10823827, 11452978, 15632147. MetaNetX MNXR103197. Closed in the default model.
- proline [cytosol] -> proline [extracellular]. MAR05087, encoded by SLC7A2 or SLC7A8 or SLC7A5 or SLC36A1 or SLC7A1 or SLC43A1 or SLC7A7 or SLC7A3 or SLC43A2. PMID 12930836, 16288981, 911815, 10049700, 10574970, 11389679, 11557028, 11564694, 12824232, 14574404. MetaNetX MNXR103211. Closed in the default model.
- proline [cytosol] + tryptophan [extracellular] <-> proline [extracellular] + tryptophan [cytosol]. MAR05527, encoded by SLC7A5 or ABCA1. PMID 14770309, 14770310. MetaNetX MNXR105565.
- proline [cytosol] + tyrosine [extracellular] <-> proline [extracellular] + tyrosine [cytosol]. MAR05544, encoded by SLC7A5. PMID 14770309, 14770310. MetaNetX MNXR105575.
- proline [cytosol] + valine [extracellular] <-> proline [extracellular] + valine [cytosol]. MAR05564, encoded by SLC7A5. PMID 14770309, 14770310. MetaNetX MNXR105593.
- proline [cytosol] + threonine [extracellular] <-> proline [extracellular] + threonine [cytosol]. MAR05565, encoded by SLC7A5. PMID 14770309, 14770310. MetaNetX MNXR105594.
- Na+ [extracellular] + proline [extracellular] + serine [cytosol] -> Na+ [cytosol] + proline [cytosol] + serine [extracellular]. MAR05740, encoded by SLC7A6. PMID 14770309, 14770310. MetaNetX MNXR105747.
- Na+ [extracellular] + proline [cytosol] + serine [extracellular] -> Na+ [cytosol] + proline [extracellular] + serine [cytosol]. MAR05641, encoded by SLC7A6 or SLC7A5. PMID 14770309, 14770310. MetaNetX MNXR105655.
- methionine [cytosol] + Na+ [extracellular] + proline [extracellular] -> methionine [extracellular] + Na+ [cytosol] + proline [cytosol]. MAR05741, encoded by SLC7A6. PMID 14770309, 14770310. MetaNetX MNXR105748.
- methionine [extracellular] + Na+ [extracellular] + proline [cytosol] -> methionine [cytosol] + Na+ [cytosol] + proline [extracellular]. MAR05656, encoded by SLC7A6 or SLC7A5. PMID 14770309, 14770310. MetaNetX MNXR105668.
- methionine [cytosol] + Na+ [extracellular] + valine [extracellular] -> methionine [extracellular] + Na+ [cytosol] + valine [cytosol]. MAR05771, encoded by SLC7A6. PMID 14770309, 14770310. MetaNetX MNXR105773.
- methionine [extracellular] + Na+ [extracellular] + valine [cytosol] -> methionine [cytosol] + Na+ [cytosol] + valine [extracellular]. MAR05658, encoded by SLC7A6 or SLC7A5. PMID 14770309, 14770310. MetaNetX MNXR105670.
- methionine [cytosol] + Na+ [extracellular] + threonine [extracellular] -> methionine [extracellular] + Na+ [cytosol] + threonine [cytosol]. MAR05786, encoded by SLC7A6. PMID 14770309, 14770310. MetaNetX MNXR105785.
- methionine [extracellular] + Na+ [extracellular] + threonine [cytosol] -> methionine [cytosol] + Na+ [cytosol] + threonine [extracellular]. MAR05659, encoded by SLC7A6 or SLC7A5. PMID 14770309, 14770310. MetaNetX MNXR105671.
- methionine [cytosol] -> methionine [mitochondria]. MAR05112, no gene assigned. PMID 911815, 12930836, 16288981. MetaNetX MNXR101493. Closed in the default model.
- Na+ [extracellular] + threonine [extracellular] -> Na+ [cytosol] + threonine [cytosol]. MAR05326, encoded by SLC6A15 or SLC38A1 or SLC38A2 or SLC38A4 or SLC6A14. PMID 12845534, 10823827, 11452978, 15632147. MetaNetX MNXR104842. Closed in the default model.
- threonine [cytosol] + tryptophan [extracellular] <-> threonine [extracellular] + tryptophan [cytosol]. MAR05530, encoded by SLC7A5 or ABCA1. PMID 14770309, 14770310. MetaNetX MNXR105568.
- threonine [cytosol] + valine [extracellular] <-> threonine [extracellular] + valine [cytosol]. MAR05572, encoded by SLC7A5. PMID 14770309, 14770310. MetaNetX MNXR105601.
- Na+ [extracellular] + serine [cytosol] + threonine [extracellular] -> Na+ [cytosol] + serine [extracellular] + threonine [cytosol]. MAR05785, encoded by SLC7A6 or SLC1A5 or SLC1A4. PMID 14770309, 14770310. MetaNetX MNXR104847. Closed in the default model.
- serine [cytosol] + valine [extracellular] <-> serine [extracellular] + valine [cytosol]. MAR05508, encoded by SLC7A5. PMID 14770309, 14770310. MetaNetX MNXR105547.
- Na+ [extracellular] + serine [extracellular] + tryptophan [cytosol] -> Na+ [cytosol] + serine [cytosol] + tryptophan [extracellular]. MAR05636, encoded by SLC7A6 or SLC7A5. PMID 14770309, 14770310. MetaNetX MNXR105651.
- Na+ [extracellular] + serine [cytosol] + tryptophan [extracellular] -> Na+ [cytosol] + serine [extracellular] + tryptophan [cytosol]. MAR05665, encoded by SLC7A6 or SLC7A5. PMID 14770309, 14770310. MetaNetX MNXR105677.
- Na+ [extracellular] + serine [extracellular] + tyrosine [cytosol] -> Na+ [cytosol] + serine [cytosol] + tyrosine [extracellular]. MAR05638, encoded by SLC7A6 or SLC7A5. PMID 14770309, 14770310. MetaNetX MNXR105653.
- Na+ [extracellular] + serine [cytosol] + tyrosine [extracellular] -> Na+ [cytosol] + serine [extracellular] + tyrosine [cytosol]. MAR05695, encoded by SLC7A6. PMID 14770309, 14770310. MetaNetX MNXR105707.
- Na+ [extracellular] + serine [extracellular] + valine [cytosol] -> Na+ [cytosol] + serine [cytosol] + valine [extracellular]. MAR05643, encoded by SLC7A6 or SLC7A5. PMID 14770309, 14770310. MetaNetX MNXR105656.
- Na+ [extracellular] + serine [cytosol] + valine [extracellular] -> Na+ [cytosol] + serine [extracellular] + valine [cytosol]. MAR05770, encoded by SLC7A6. PMID 14770309, 14770310. MetaNetX MNXR105772.
- Na+ [extracellular] + serine [extracellular] + threonine [cytosol] -> Na+ [cytosol] + serine [cytosol] + threonine [extracellular]. MAR05644, encoded by SLC7A6 or SLC1A5 or SLC1A4. PMID 14770309, 14770310. MetaNetX MNXR104349. Closed in the default model.
- cystine [extracellular] + serine [cytosol] -> cystine [cytosol] + serine [extracellular]. MAR08687, encoded by SLC7A9 and SLC7A6 and SLC3A1. MetaNetX MNXR97039. Closed in the default model.
- H+ [extracellular] + serine [extracellular] -> H+ [cytosol] + serine [cytosol]. MAR06374, encoded by SLC36A1 or SLC36A4 or SLC36A3 or SLC36A2. PMID 12748860. MetaNetX MNXR104352. Closed in the default model.
- serine [cytosol] -> serine [mitochondria]. MAR05114, encoded by SFXN1 or SFXN3. PMID 30442778. MetaNetX MNXR104354.
- serine [cytosol] -> serine [peroxisome]. MAR04468, no gene assigned. MetaNetX MNXR104354. Closed in the default model.
- Na+ [extracellular] + serine [extracellular] -> Na+ [cytosol] + serine [cytosol]. MAR06375, encoded by SLC6A15 or SLC38A1 or SLC38A2 or SLC38A4 or SLC6A19 or SLC6A14. PMID 12845534, 10823827, 11452978, 15632147. MetaNetX MNXR104346. Closed in the default model.
- H+ [cytosol] + Na+ [extracellular] + serine [extracellular] -> H+ [extracellular] + Na+ [cytosol] + serine [cytosol]. MAR06381, encoded by SLC38A5 or SLC38A1 or SLC38A2 or SLC38A4 or SLC6A14. PMID 12845534. MetaNetX MNXR104346. Closed in the default model.
- H+ [cytosol] + 2 Na+ [extracellular] + serine [extracellular] -> H+ [extracellular] + 2 Na+ [cytosol] + serine [cytosol]. MAR08735, encoded by SLC38A5. MetaNetX MNXR104353.
- chloride [extracellular] + 2 Na+ [extracellular] + serine [extracellular] -> chloride [cytosol] + 2 Na+ [cytosol] + serine [cytosol]. MAR09600, encoded by SLC6A9 or SLC6A14. Closed in the default model.
- chloride [extracellular] + Na+ [extracellular] + serine [extracellular] -> chloride [cytosol] + Na+ [cytosol] + serine [cytosol]. Serine Transport by B0At3, encoded by CLTRN and SLC6A18. Closed in the default model.
- Na+ [extracellular] + threonine [extracellular] + tryptophan [cytosol] -> Na+ [cytosol] + threonine [cytosol] + tryptophan [extracellular]. MAR05787, encoded by SLC7A6. PMID 14770309, 14770310. MetaNetX MNXR105786.
- threonine [cytosol] + tyrosine [extracellular] -> threonine [extracellular] + tyrosine [cytosol]. MAR05547, encoded by SLC7A5 or SLC4A5. PMID 14770309, 14770310. MetaNetX MNXR105578. Closed in the default model.
- Na+ [extracellular] + threonine [extracellular] + tyrosine [cytosol] -> Na+ [cytosol] + threonine [cytosol] + tyrosine [extracellular]. MAR05789, encoded by SLC7A6. PMID 14770309, 14770310. MetaNetX MNXR105788.
- Na+ [extracellular] + threonine [cytosol] + tryptophan [extracellular] -> Na+ [cytosol] + threonine [extracellular] + tryptophan [cytosol]. MAR05674, encoded by SLC7A6 or SLC7A5. PMID 14770309, 14770310. MetaNetX MNXR105686.
- Na+ [extracellular] + proline [cytosol] + threonine [extracellular] -> Na+ [cytosol] + proline [extracellular] + threonine [cytosol]. MAR05792, encoded by SLC7A6. PMID 14770309, 14770310. MetaNetX MNXR105790.
- Na+ [extracellular] + proline [extracellular] + tryptophan [cytosol] -> Na+ [cytosol] + proline [cytosol] + tryptophan [extracellular]. MAR05742, encoded by SLC7A6. PMID 14770309, 14770310. MetaNetX MNXR105749.
- Na+ [extracellular] + proline [cytosol] + tryptophan [extracellular] -> Na+ [cytosol] + proline [extracellular] + tryptophan [cytosol]. MAR05671, encoded by SLC7A6 or SLC7A5. PMID 14770309, 14770310. MetaNetX MNXR105683.
- Na+ [extracellular] + proline [extracellular] + tyrosine [cytosol] -> Na+ [cytosol] + proline [cytosol] + tyrosine [extracellular]. MAR05744, encoded by SLC7A6. PMID 14770309, 14770310. MetaNetX MNXR105751.
- Na+ [extracellular] + proline [cytosol] + tyrosine [extracellular] -> Na+ [cytosol] + proline [extracellular] + tyrosine [cytosol]. MAR05701, encoded by SLC7A6. PMID 14770309, 14770310. MetaNetX MNXR105713.
- Na+ [extracellular] + proline [extracellular] + valine [cytosol] -> Na+ [cytosol] + proline [cytosol] + valine [extracellular]. MAR05748, encoded by SLC7A6. PMID 14770309, 14770310. MetaNetX MNXR105755.
- Na+ [extracellular] + proline [cytosol] + valine [extracellular] -> Na+ [cytosol] + proline [extracellular] + valine [cytosol]. MAR05777, encoded by SLC7A6. PMID 14770309, 14770310. MetaNetX MNXR105779.
- Na+ [extracellular] + proline [extracellular] + threonine [cytosol] -> Na+ [cytosol] + proline [cytosol] + threonine [extracellular]. MAR05749, encoded by SLC7A6. PMID 14770309, 14770310. MetaNetX MNXR105756.
- glutamate [mitochondria] + proline [cytosol] -> glutamate [cytosol] + proline [mitochondria]. MAR04963, no gene assigned. PMID 11004451, 8898903. MetaNetX MNXR105403. Closed in the default model.
- cystine [extracellular] + glutamate [cytosol] -> cystine [cytosol] + glutamate [extracellular]. MAR04931, encoded by SLC7A11 and SLC3A2. PMID 14770309, 14770310. MetaNetX MNXR97013.
- glutamate [extracellular] + H+ [extracellular] + K+ [cytosol] + 3 Na+ [extracellular] -> glutamate [cytosol] + H+ [cytosol] + K+ [extracellular] + 3 Na+ [cytosol]. MAR04932, encoded by SLC1A3 or SLC1A6 or SLC1A1 or SLC1A2 or SLC1A7. PMID 14530974. MetaNetX MNXR100302. Closed in the default model.
- ATP [cytosol] + glutamate [cytosol] + H2O [cytosol] -> ADP [cytosol] + glutamate [extracellular] + H+ [cytosol] + Pi [cytosol]. MAR05332, encoded by SLC17A6 or SLC17A7 or SLC17A8. MetaNetX MNXR100297. Closed in the default model.
- glutamate [extracellular] + Na+ [extracellular] -> glutamate [cytosol] + Na+ [cytosol]. MAR05330, encoded by SLC1A3 or SLC1A6 or SLC1A1 or SLC1A2 or SLC1A7 or SLC6A19 or SLC25A20. PMID 10823827. MetaNetX MNXR100285. Closed in the default model.
- aspartate [mitochondria] + glutamate [cytosol] + H+ [inner mitochondria] -> aspartate [cytosol] + glutamate [mitochondria] + H+ [mitochondria]. MAR03825, encoded by SLC25A13 or SLC25A12. PMID 14598172, 18406340. MetaNetX MNXR96084.
- aspartate [cytosol] -> aspartate [extracellular]. MAR09737, no gene assigned. Closed in the default model.
- aspartate [extracellular] + Na+ [extracellular] -> aspartate [cytosol] + Na+ [cytosol]. MAR05328, encoded by SLC1A3 or SLC1A6 or SLC1A1 or SLC1A2 or SLC25A20. PMID 10823827. MetaNetX MNXR96086. Closed in the default model.
- 3-sulfinoalanine [cytosol] + aspartate [mitochondria] <-> 3-sulfinoalanine [mitochondria] + aspartate [cytosol]. MAR03863, encoded by SLC25A13 or SLC25A12. MetaNetX MNXR94977.
- 3-sulfinoalanine [mitochondria] + glutamate [cytosol] + H+ [inner mitochondria] -> 3-sulfinoalanine [cytosol] + glutamate [mitochondria] + H+ [mitochondria]. MAR03864, encoded by SLC25A13 or SLC25A12. Closed in the default model.
- aspartate [extracellular] + H+ [extracellular] + K+ [cytosol] + 3 Na+ [extracellular] -> aspartate [cytosol] + H+ [cytosol] + K+ [extracellular] + 3 Na+ [cytosol]. MAR05447, encoded by SLC1A3 or SLC1A6 or SLC1A1 or SLC1A2 or SLC1A7. PMID 14530974. MetaNetX MNXR96108. Closed in the default model.
- aspartate [extracellular] + Na+ [extracellular] + proline [cytosol] -> aspartate [cytosol] + Na+ [cytosol] + proline [extracellular]. Aspartate Intake by System Asct-1 Transporter, encoded by SLC1A4. PMID 14502423, 11824937. MetaNetX MNXR96096.
- H+ [extracellular] + proline [extracellular] -> H+ [cytosol] + proline [cytosol]. MAR06373, encoded by SLC36A1 or SLC36A4 or SLC36A3 or SLC36A2. PMID 12748860. MetaNetX MNXR103211. Closed in the default model.
- proline [cytosol] + H+ [inner mitochondria] -> H+ [mitochondria] + proline [mitochondria]. MAR05125, no gene assigned. PMID 11004451. MetaNetX MNXR103213. Closed in the default model.
- proline [mitochondria] + H+ [inner mitochondria] -> H+ [mitochondria] + proline [cytosol]. MAR05126, no gene assigned. MetaNetX MNXR103213. Closed in the default model.
- H+ [lysosome] + proline [lysosome] <-> H+ [cytosol] + proline [cytosol]. Transport of L-Proline   via Proton Symport, Reversible, Lysosomal (EC 1.14.11.2), encoded by SLC36A1. PMID 11390972, 11959859. MetaNetX MNXR103211.
- proline [cytosol] -> proline [mitochondria]. Transport of L-Proline, Mitochondrial (EC 1.5.99.8), no gene assigned. MetaNetX MNXR103213. Closed in the default model.
- H2O + L-Prolinylglycine <-> glycine + proline in the cytosol. Hydrolysis of Glycylproline, encoded by PEPD. PMID 15552267. MetaNetX MNXR95829.
- ATP [cytosol] + 3 glycine [cytosol] + H2O [cytosol] -> ADP [cytosol] + 3 glycine [extracellular] + H+ [cytosol] + Pi [cytosol]. MAR07737, encoded by SLC32A1. MetaNetX MNXR100366. Closed in the default model.
- glycine [extracellular] + H+ [extracellular] -> glycine [cytosol] + H+ [cytosol]. MAR06371, encoded by SLC36A1 or SLC36A4 or SLC36A3 or SLC36A2. PMID 12748860. Rhea 28901, 28899; MetaNetX MNXR100368. Closed in the default model.
- glycine [cytosol] <-> glycine [mitochondria]. MAR05124, encoded by SLC25A38. PMID 27476175. MetaNetX MNXR100371.
- glycine [cytosol] <-> glycine [peroxisome]. MAR03848, no gene assigned. MetaNetX MNXR100371.
- glycine [lysosome] + H+ [lysosome] <-> glycine [cytosol] + H+ [cytosol]. Transport of Glycine   via Proton Symport, Reversible, Lysosomal (EC 2.7.1.31), encoded by SLC36A1. PMID 11390972, 11959859. Rhea 28902, 28899; MetaNetX MNXR100368.
- ATP [cytosol] + glycine [cytosol] + H2O [cytosol] -> ADP [cytosol] + glycine [extracellular] + H+ [cytosol] + Pi [cytosol]. Secretion of Glycine  via Secretory Vesicle (ATP Driven), encoded by SLC32A1. PMID 12750892, 15383652. MetaNetX MNXR100366. Closed in the default model.
- D-serine [cytosol] + glycine [extracellular] -> D-serine [extracellular] + glycine [cytosol]. MAR08734, encoded by SLC7A10 and SLC3A2. MetaNetX MNXR104337. Closed in the default model.
- D-serine [extracellular] -> D-serine [cytosol]. MAR09191, encoded by SLC7A10 and SLC3A2. Rhea 29457, 29455. Closed in the default model.
- D-serine [cytosol] + glutamine [extracellular] -> D-serine [extracellular] + glutamine [cytosol]. MAR08733, encoded by SLC7A10 and SLC3A2. MetaNetX MNXR104336. Closed in the default model.
- H2O + Glycyl-Glycine <-> 2 glycine in the cytosol. Hydrolysis of Glycylycine for Uptake, encoded by CNDP2 or CNDP1. PMID 6993048, 4652039, 4919261, 20178671, 12473676. MetaNetX MNXR100345.
- H2O + Glycylsarcosine <-> glycine + sarcosine in the cytosol. Hydrolysis of Glycylsarcosine for Uptake, encoded by TPP1. PMID 6746633, 4778946, 7171621, 3293467. MetaNetX MNXR100361.
- H2O + Glycylproline <-> glycine + proline in the cytosol. Hydrolysis of Prolylglycine, encoded by PEPD. PMID 14580160, 2317925, 18340504. MetaNetX MNXR100360.
- glutamate [extracellular] + Na+ [extracellular] + proline [cytosol] -> glutamate [cytosol] + Na+ [cytosol] + proline [extracellular]. Glutamate Intake by System Asct-1 Transporter, encoded by SLC1A4. PMID 14502423, 11824937. MetaNetX MNXR100286. Closed in the default model.
- glutamate [cytosol] + H+ [cytosol] -> glutamate [mitochondria] + H+ [mitochondria]. MAR05122, encoded by SLC25A22 or SLC25A18. PMID 14598172, 8132483. MetaNetX MNXR100300.
- glutamate [cytosol] -> glutamate [endoplasmic reticulum]. MAR08888, no gene assigned. MetaNetX MNXR100301. Closed in the default model.
- glutamate [cytosol] + orotate [extracellular] <-> glutamate [extracellular] + orotate [cytosol]. Orotate-Glutamate Antiport (EC 3.1.1.31), encoded by SLC22A7. MetaNetX MNXR102228.
- chloride [extracellular] + glutamate [extracellular] + Na+ [extracellular] -> chloride [cytosol] + glutamate [cytosol] + Na+ [cytosol]. Glutamate Transport by B0At3, encoded by CLTRN and SLC6A18. Closed in the default model.
- orotate [cytosol] -> orotate [extracellular]. MAR04875, no gene assigned. PMID 7419607. MetaNetX MNXR102230. Closed in the default model.
- H+ [extracellular] + orotate [extracellular] -> H+ [cytosol] + orotate [cytosol]. Orotate Transporter, no gene assigned. PMID 21749716. MetaNetX MNXR102227. Closed in the default model.
- 2 Na+ [extracellular] + proline [extracellular] -> 2 Na+ [cytosol] + proline [cytosol]. MAR08938, encoded by SLC6A7. Closed in the default model.
- chloride [extracellular] + Na+ [extracellular] + proline [extracellular] -> chloride [cytosol] + Na+ [cytosol] + proline [cytosol]. MAR09617, encoded by SLC6A7. Closed in the default model.
- chloride [extracellular] + 2 Na+ [extracellular] + proline [extracellular] -> chloride [cytosol] + 2 Na+ [cytosol] + proline [cytosol]. Transport of L-Proline by the Apical Imino Amino Acid Transporters, encoded by CLTRN and SLC6A20. PMID 19657969, 15632147, 18195088, 18400692. MetaNetX MNXR103192. Closed in the default model.
- sarcosine [cytosol] <-> sarcosine [extracellular]. MAR04982, no gene assigned. PMID 11004451, 4684694, 5096515, 7388024. MetaNetX MNXR104273.
- sarcosine [cytosol] -> sarcosine [mitochondria]. MAR08731, no gene assigned. MetaNetX MNXR104273. Closed in the default model.
- sarcosine [cytosol] -> sarcosine [peroxisome]. MAR03850, no gene assigned. Closed in the default model.
- glycine [extracellular] + H+ [cytosol] + Na+ [extracellular] -> glycine [cytosol] + H+ [extracellular] + Na+ [cytosol]. MAR09606, encoded by SLC38A5.
- chloride [extracellular] + glycine [extracellular] + Na+ [extracellular] -> chloride [cytosol] + glycine [cytosol] + Na+ [cytosol]. MAR09616, encoded by SLC6A5 or SLC6A9. Closed in the default model.
- Na+ [extracellular] + threonine [extracellular] + valine [cytosol] -> Na+ [cytosol] + threonine [cytosol] + valine [extracellular]. MAR05794, encoded by SLC7A6. PMID 14770309, 14770310. MetaNetX MNXR105791.
- Na+ [extracellular] + threonine [cytosol] + tyrosine [extracellular] -> Na+ [cytosol] + threonine [extracellular] + tyrosine [cytosol]. MAR05704, encoded by SLC7A6. PMID 14770309, 14770310. MetaNetX MNXR105716.
- chloride [extracellular] + 2 Na+ [extracellular] + threonine [extracellular] -> chloride [cytosol] + 2 Na+ [cytosol] + threonine [cytosol]. Transport of L-Threonine by Atb0 Transporter, encoded by SLC6A14. PMID 18195088. MetaNetX MNXR104837. Closed in the default model.
- Na+ [extracellular] + threonine [cytosol] + valine [extracellular] -> Na+ [cytosol] + threonine [extracellular] + valine [cytosol]. MAR05779, encoded by SLC7A6. PMID 14770309, 14770310. MetaNetX MNXR105781.
- valine [cytosol] -> valine [extracellular]. MAR05089, encoded by (SLC7A8 and SLC3A2) or SLC7A2 or SLC7A5 or SLC36A1 or SLC7A1 or SLC43A1 or SLC7A7 or SLC7A3 or SLC43A2. PMID 12930836, 16288981, 911815, 10049700, 10574970, 11389679, 11557028, 11564694, 12824232, 14574404. MetaNetX MNXR105190. Closed in the default model.